Thiamine metabolism in Homo sapiens
Subsystem of ecModel (SysBioChalmers/EnzymeConstrained_humanModels), a genome-scale metabolic model of Homo sapiens. It holds 5 reactions and 3 genes.

- ATP [cytosol] + thiamin [cytosol] + 0.0040258 prot_Q9H3S4 [extracellular] → AMP [cytosol] + H+ [cytosol] + thiamin-PP [cytosol]. (No1), encoded by TPK1.
- ATP [cytosol] + thiamin-PP [cytosol] + 0.0040258 prot_Q9H3S4 [extracellular] → ADP [cytosol] + thiamin-PPP [cytosol]. (No1), encoded by TPK1.
- H2O [cytosol] + thiamin-PPP [cytosol] + 1.1574e-06 prot_Q9BU02 [extracellular] → H+ [cytosol] + Pi [cytosol] + thiamin-PP [cytosol]. (No1), encoded by THTPA.
- H2O [cytosol] + thiamin-PP [cytosol] + 0.0323 prot_Q9BSD7 [extracellular] → H+ [cytosol] + Pi [cytosol] + thiamin-P [cytosol]. (No1), encoded by NTPCR.
- H2O [mitochondria] + thiamin-PP [mitochondria] + 0.0323 prot_Q9BSD7 [extracellular] → H+ [mitochondria] + Pi [mitochondria] + thiamin-P [mitochondria]. (No1), encoded by NTPCR.

Genes: TPK1, THTPA, NTPCR